Gut microbiome atlas model msp_0461: Reactions with no subsystem (part 2 of 3)
Organism: Clostridiales bacterium CIM:MAG 701 (metagenomic species pangenome msp_0461)
474 reactions.

- fa11coa + 1-isoheptadecanoyl-sn-glycerol 3-phosphate → CoA + 1,2-diisoheptadecanoyl-sn-glycerol 3-phosphate in the cytosol. isoheptadecanoyl-1-acylglycerol-3-phosphate O-acyltransferase (EC 2.3.1.51), no gene assigned.
- Glycerol-3-phosphate + fa12coa → CoA + 1-anteisoheptadecanoyl-sn-glycerol 3-phosphate in the cytosol. anteisoheptadecanoyl-glycerol-3-phosphate O-acyltransferase (EC 2.3.1.15), no gene assigned.
- fa12coa + 1-anteisoheptadecanoyl-sn-glycerol 3-phosphate → CoA + 1,2-dianteisoheptadecanoyl-sn-glycerol 3-phosphate in the cytosol. anteisoheptadecanoyl-1-acylglycerol-3-phosphate O-acyltransferase (EC 2.3.1.51), no gene assigned.
- Glycerol-3-phosphate + fa1coa → CoA + 1-isotetradecanoyl-sn-glycerol 3-phosphate in the cytosol. isotetradecanoyl-glycerol-3-phosphate O-acyltransferase (EC 2.3.1.15), no gene assigned.
- fa1coa + 1-isotetradecanoyl-sn-glycerol 3-phosphate → CoA + 1,2-diisotetradecanoyl-sn-glycerol 3-phosphate in the cytosol. isotetradecanoyl-1-acylglycerol-3-phosphate O-acyltransferase (EC 2.3.1.51), no gene assigned.
- Glycerol-3-phosphate + fa3coa → CoA + 1-isopentadecanoyl-sn-glycerol 3-phosphate in the cytosol. isopentadecanoyl-glycerol-3-phosphate O-acyltransferase (EC 2.3.1.15), no gene assigned.
- fa3coa + 1-isopentadecanoyl-sn-glycerol 3-phosphate → CoA + 1,2-diisopentadecanoyl-sn-glycerol 3-phosphate in the cytosol. isopentadecanoyl-1-acylglycerol-3-phosphate O-acyltransferase (EC 2.3.1.51), no gene assigned.
- Glycerol-3-phosphate + fa4coa → CoA + 1-anteisopentadecanoyl-sn-glycerol 3-phosphate in the cytosol. anteisopentadecanoyl-glycerol-3-phosphate O-acyltransferase (EC 2.3.1.15), no gene assigned.
- fa4coa + 1-anteisopentadecanoyl-sn-glycerol 3-phosphate → CoA + 1,2-dianteisopentadecanoyl-sn-glycerol 3-phosphate in the cytosol. anteisopentadecanoyl-1-acylglycerol-3-phosphate O-acyltransferase (EC 2.3.1.51), no gene assigned.
- Glycerol-3-phosphate + fa6coa → CoA + 1-isohexadecanoyl-sn-glycerol 3-phosphate in the cytosol. isohexadecanoyl-glycerol-3-phosphate O-acyltransferase (EC 2.3.1.15), no gene assigned.
- fa6coa + 1-isohexadecanoyl-sn-glycerol 3-phosphate → CoA + 1,2-diisohexadecanoyl-sn-glycerol 3-phosphate in the cytosol. isohexadecanoyl-1-acylglycerol-3-phosphate O-acyltransferase (EC 2.3.1.51), no gene assigned.
- ATP + CoA + H+ + ocdca → PPi + AMP + strcoa in the cytosol. fatty-acid-CoA ligase (octadecanoate transport via vectoral Co-A coupling) (EC 6.2.1.3), no gene assigned.
- strcoa + 1-octadecanoyl-sn-glycerol 3-phosphate → CoA + 1,2-dioctadecanoyl-sn-glycerol 3-phosphate in the cytosol. stearoyl-1-acylglycerol-3-phosphate O-acyltransferase (EC 2.3.1.51), no gene assigned.
- ATP + CoA + H+ + hexadecenoate → PPi + AMP + Hexadecenoyl-CoA in the cytosol. fatty-acid-CoA ligase (hexadecenoate transport via vectoral Co-A coupling) (EC 6.2.1.3), no gene assigned.
- ATP + CoA + H+ + octadecenoate → PPi + AMP + Octadecenoyl-CoA in the cytosol. fatty-acid-CoA ligase (octadecenoate transport via vectoral Co-A coupling) (EC 6.2.1.3), no gene assigned.
- H2O + 1-tetradec-7-enoyl-sn-glycerol 3-phosphate → H+ + Glycerol-3-phosphate + tetradecenoate in the cytosol. Lysophospholipase L1 (2-acylglycerophosphotidate, n-C14:1) (periplasm) (EC 3.1.1.5), no gene assigned.
- ATP + CoA + H+ + tetradecenoate → PPi + AMP + Tetradecenoyl-CoA in the cytosol. fatty-acid-CoA ligase (tetradecenoate transport via vectoral Co-A coupling) (EC 6.2.1.3), no gene assigned.
- Dodecanoyl-ACP + 1-dodecanoyl-sn-glycerol 3-phosphate → ACP + 1,2-didodecanoyl-sn-glycerol 3-phosphate in the cytosol. 1-tetradecanoyl-sn-glycerol 3-phosphate O-acyltransferase (n-C12:0) (EC 2.3.1.51), no gene assigned.
- H2O + 1-dodecanoyl-sn-glycerol 3-phosphate → H+ + Glycerol-3-phosphate + ddca in the cytosol. Lysophospholipase L1 (2-acylglycerophosphotidate, n-C12:0) (periplasm) (EC 3.1.1.5), no gene assigned.
- ATP + CoA + H+ + ddca → PPi + AMP + Lauroyl-CoA in the cytosol. fatty-acid-CoA ligase (dodecanoate transport via vectoral Co-A coupling) (EC 6.2.1.3), no gene assigned.
- H2O + sn-glycero-3-Phospho-1-inositol → Glycerol-3-phosphate + L-Inositol in the cytosol. sn-Glycero-3-phospho-1-inositol glycerophosphohydrolase (EC 3.1.4.44, 3.1.4.46), no gene assigned.
- 5-10-Methylenetetrahydrofolate + FADH2 ⇌ FAD + 5-Methyltetrahydrofolate in the cytosol. 5-Methyltetrahyfrofolate:(acceptor) oxidoreductase (EC 1.5.1.20, 1.7.99.5), no gene assigned.
- H2O + S-Ribosylhomocysteine → D-Ribose + Homocysteine in the cytosol. S-(5-deoxy-D-ribos-5-yl)-L-homocysteine homocysteine-lyase (EC 4.4.1.21), no gene assigned.
- H2O + Lactose-6-phosphate → Phosphate + H+ + LACT in the cytosol. Lactose 6-phosphate galactohydrolase (EC 3.2.1.23), no gene assigned.
- H2O + LACT → D-Glucose + Galactose in the cytosol. Lactose galactohydrolase (EC 3.2.1.108, 3.2.1.23), no gene assigned.
- Maltose + Maltohexaose ⇌ D-Glucose + Maltoheptaose in the cytosol. Amylomaltase (maltohexaose) (EC 2.4.1.25), no gene assigned.
- ATP + D-Glucose → ADP + beta-D-Glucose 6-phosphate in the cytosol. Glucokinase (EC 2.7.1.2), no gene assigned.
- H2O + alpha-Methyl-D-glucoside ⇌ D-Glucose + Methanol in the cytosol. beta-glucosidase (methyl-alpha-D-glucoside) (EC 3.2.1.21), no gene assigned.
- H2O + beta-Methylglucoside ⇌ D-Glucose + Methanol in the cytosol. beta-glucosidase (EC 3.2.1.21), no gene assigned.
- H2O + Protein glutamate methyl ester ⇌ H+ + Methanol + Protein glutamate in the cytosol. Protein-L-glutamate-O4-methyl-ester acylhydrolase (EC 3.1.1.61), no gene assigned.
- S-Adenosyl-L-methionine + Protein glutamate → S-Adenosyl-homocysteine + Protein glutamate methyl ester in the cytosol. S-Adenosyl-L-methionine:protein-L-glutamate O-methyltransferase (EC 2.1.1.80), no gene assigned.
- beta D-Galactose ⇌ Galactose in the cytosol. aldose-1-epimerase (EC 5.1.3.3), no gene assigned.
- NADH + H+ + 2-Butenoate → NAD + Butyrate in the cytosol. butanoate:NAD+ delta2-oxidoreductase (EC 1.3.1.31), no gene assigned.
- NAD + Dihydrolipoamide ⇌ NADH + H+ + Lipoamide in the cytosol. Dihydrolipoamide:NAD+ oxidoreductase (EC 1.8.1.4), no gene assigned.
- H2O + Brachiose → 2 D-Glucose in the cytosol. Isomaltose 6-alpha-D-glucanohydrolase (EC 3.2.1.10), no gene assigned.
- NADH + H+ + 3-Oxo-2-methylpropanoate → NAD + 3-Hydroxyisobutyrate in the cytosol. 3-Hydroxy-2-methylpropanoate:NAD+ oxidoreductase (EC 1.1.1.31, 1.1.1.35), no gene assigned.
- Succinyl-CoA + Meglutol ⇌ Succinate + HMG-CoA in the cytosol. succinyl-CoA:3-hydroxy-3-methylglutarate CoA-transferase (EC 2.8.3.13), no gene assigned.
- H2O + Pyrimidine 5'-nucleotide → 3 H+ + ribose-5-phosphate + Pyrimidine in the cytosol. Pyrimidine-5'-nucleotide phosphoribo(deoxyribo)hydrolase (EC 3.2.2.10), no gene assigned.
- Phosphate + N-D-Ribosylpyrimidine ⇌ Pyrimidine + Ribose 1-phosphate in the cytosol. Pyrimidine-nucleoside:orthophosphate alpha-D-ribosyltransferase (EC 2.4.2.2), no gene assigned.
- Phosphate + H+ + Nebularine ⇌ Purine + Ribose 1-phosphate in the cytosol. Purine nucleoside:orthophosphate ribosyltransferase (EC 2.4.2.1), no gene assigned.
- ATP + Streptomycin → PPi + 3''-Adenylylstreptomycin in the cytosol. ATP:streptomycin 3''-adenylyltransferase (EC 2.7.7.47), no gene assigned.
- NADPH + H+ + 5-Dehydroshikimate → NADP + Shikimate in the cytosol. Shikimate:NADP+ 5-oxidoreductase (EC 1.1.1.25), no gene assigned.
- H2O + Oleate → (R)-10-Hydroxystearate in the cytosol. (R)-10-Hydroxystearate 10-hydro-lyase (EC 4.2.1.53), no gene assigned.
- ATP + D-Hexose → ADP + D-Hexose 6-phosphate in the cytosol. ATP:D-hexose 6-phosphotransferase (EC 2.7.1.1), no gene assigned.
- H2O + D-O-Phosphoserine → Phosphate + H+ + D-Serine in the cytosol. D-O-Phosphoserine phosphohydrolase (EC 3.1.3.3), no gene assigned.
- ATP + Sorbitol → ADP + Sorbitol 6-phosphate in the cytosol. ATP:D-hexose 6-phosphotransferase (EC 2.7.1.1), no gene assigned.
- H2O + NAD + 2-Propyn-1-al → NADH + 2 H+ + Propynoate in the cytosol. 2-Propyn-1-al:NAD+ oxidoreductase (EC 1.2.1.3), no gene assigned.
- dTDPglucose ⇌ dTDP-galactose in the cytosol. dTDPglucose 4-epimerase (EC 5.1.3.2), no gene assigned.
- H2O + 3'-Ribonucleotide → Phosphate + H+ + Ribonucleoside in the cytosol. 3'-Ribonucleotide phosphohydrolase (EC 3.1.3.6), no gene assigned.
- NADPH + H+ + Palmitoylglycerone phosphate → NADP + 1-Palmitoylglycerol 3-phosphate in the cytosol. 1-Palmitoylglycerol-3-phosphate:NADP+ oxidoreductase (EC 1.1.1.101), no gene assigned.
- H2O + 2',3'-Cyclic nucleotide → Nucleoside 3'-phosphate in the cytosol. Nucleoside-2',3'-cyclic-phosphate 3'-nucleotidohydrolase (EC 3.1.4.16), no gene assigned.
- H2O + Galactosylglycerol → Glycerol + Galactose in the cytosol. Galactosylglycerol galactohydrolase (EC 3.2.1.23), no gene assigned.
- NAD + (S,S)-2,3-Butanediol ⇌ NADH + H+ + (S)-Acetoin in the cytosol. (S,S)-Butane-2,3-diol:NAD+ oxidoreductase (EC 1.1.1.76), no gene assigned.
- H2O + N-Acetylmuramoyl-Ala ⇌ L-Alanine + N-Acetyl-D-muramoate in the cytosol. N-Acetylmuramoyl-Ala amidohydrolase (EC 3.5.1.28), no gene assigned.
- H2O + N-Acetylmuramoyl-Ala ⇌ L-Alanine + N-Acetylmuramate in the cytosol. N-Acetylmuramoyl-Ala amidohydrolase (EC 3.5.1.28), no gene assigned.
- H2O + Globoside → N-Acetyl-D-chondrosamine + Trihexosylceramide in the cytosol. Trihexosylceramide N-acetylhexosaminohydrolase (EC 3.2.1.52), no gene assigned.
- 3-Phospho-D-erythronate ⇌ H2O + Phosphoenol-4-deoxy-3-tetrulosonate in the cytosol. 3-Phospho-D-erythronate hydro-lyase (EC 4.2.1.11), no gene assigned.
- NADP + Phosphate + L-Glutamate1-semialdehyde ⇌ NADPH + L-Glutamyl 1-phosphate in the cytosol. (S)-4-Amino-5-oxopentanoate:NADP+ 5-oxidoreductase (EC 1.2.1.41), no gene assigned.
- H2O + Glycoprotein N-acetyl-D-glucosaminyl-phospho-D-mannose → N-Acetyl-D-glucosamine + Glycoprotein phospho-D-mannose in the cytosol. Glycoprotein-N-acetyl-D-glucosaminyl-phospho-D-mannose (EC 3.1.4.45), no gene assigned.
- H2O + 1-Alkenylglycerophosphocholine → H+ + Glycerophosphocholine + Alkenate in the cytosol. 1-(1-Alkenyl)-sn-glycero-3-phosphocholine acylhydrolase (EC 3.1.1.5), no gene assigned.
- FADH2 + 3alpha,7alpha-Dihydroxy-5beta-cholest-24-enoyl-CoA → FAD + 3alpha,7alpha-Dihydroxy-5beta-cholestanoyl-CoA in the cytosol. rxn03129 (EC 1.3.99.-), no gene assigned.
- FADH2 + 3alpha,7alpha,12alpha-Trihydroxy-5beta-cholest-24-enoyl-CoA → FAD + 3alpha,7alpha,12alpha-Trihydroxy-5beta-cholestanoyl-CoA in the cytosol. rxn03148 (EC 1.3.99.-), no gene assigned.
- H2O + ATP + Selenomethionine ⇌ Phosphate + PPi + Se-Adenosylselenomethionine in the cytosol. ATP:L-methione S-adenosyltransferase (EC 2.5.1.6), no gene assigned.
- NAD + 5beta-Cholestane-3alpha,7alpha,26-triol ⇌ NADH + H+ + 3alpha,7alpha-Dihydroxy-5beta-cholestan-26-al in the cytosol. rxn03282 (EC 1.1.1.1), no gene assigned.
- H2O + NAD + 3alpha,7alpha-Dihydroxy-5beta-cholestan-26-al → NADH + 2 H+ + 3alpha,7alpha-Dihydroxy-5beta-cholestanate in the cytosol. 3alpha,7alpha-Dihydroxy-5beta-cholestan-26-al:NAD+ oxidoreductase (EC 1.2.1.3), no gene assigned.
- H2O + Selenocystathionine ⇌ NH3 + 2-Oxobutyrate + Selenocysteine in the cytosol. Selenocystathionine Lysteine-lyase (deaminating) (EC 4.4.1.1), no gene assigned.
- H2O + Se-Adenosylselenohomocysteine ⇌ Adenosine + Selenohomocysteine in the cytosol. Se-Adenosylselenohomocysteine hydrolase (EC 3.3.1.1), no gene assigned.
- 2 H2O + 4 H+ + Bilirubin-bisglucuronoside → 2 Glucuronate + D-Urobilinogen in the cytosol. Bilirubin beta-diglucuronide glucuronosohydrolase (EC 3.2.1.31), no gene assigned.
- 2 H2O + 6 H+ + Bilirubin-bisglucuronoside + Donor ⇌ 2 Glucuronate + D-Urobilinogen + Oxidized donor in the cytosol. Bilirubin beta-diglucuronide glucuronosohydrolase (EC 1.-.-.-, 3.2.1.31), no gene assigned.
- ATP + NH3 + Undecaprenyl-diphospho-N-acetylmuramoyl--N-acetylglucosamine-L-ala-D-glu-meso-2-6-diaminopimeloyl-D-ala-D-ala → ADP + Phosphate + H+ + Undecaprenyl-diphospho-N-acetylmuramoyl-(N-acetylglucosamine)-L-alanyl-D-glutaminyl-meso-2,6-diaminopimeloyl-D-alanyl-D-alanine in the cytosol. Undecaprenyl-diphospho-N-acetylmuramoyl-(N-acetylglucosamine)- (EC 6.3.1.2), no gene assigned.
- H2O + GA1 → Galactose + GA2 in the cytosol. Gal-beta1->3GalNAc-beta1->4Gal-beta1->4Glc-beta1->1'Cer (EC 3.2.1.23), no gene assigned.
- H2O + GA2 → N-Acetyl-D-chondrosamine + LacCer in the cytosol. beta-D-Galactosyl-1,4-beta-D-glucosylceramide (EC 3.2.1.52), no gene assigned.
- H2O + GQ1 → Neu5Ac + GT1b in the cytosol. Acylneuraminyl hydrolase (EC 3.2.1.18), no gene assigned.
- H2O + GT1b → Neu5Ac + GD1b in the cytosol. rxn03467 (EC 3.2.1.18), no gene assigned.
- trans-3-Chloro-2-propene-1-ol → 2 H+ + 3-Chloroallyl aldehyde in the cytosol. rxn03548 (EC 1.1.1.1), no gene assigned.
- H2O + 3-Chloroallyl aldehyde → 3 H+ + cis-3-Chloroacrylic acid in the cytosol. ADPglucose:sn-glycerol-3-phosphate 2-beta-D-glucosyltransferase (EC 1.2.1.3), no gene assigned.
- cis-3-Chloro-2-propene-1-ol → 2 H+ + 3-Chloroallyl aldehyde in the cytosol. rxn03549 (EC 1.1.1.1), no gene assigned.
- H2O + 2-Hydroxy-5-methyl-cis,cis-muconic semialdehyde → Formate + H+ + 2-Oxohex-trans-4-enoate in the cytosol. 2-Hydroxy-5-methyl-cis,cis-muconic semialdehyde formylhydrolase (EC 3.7.1.9), no gene assigned.
- H2O + Formyl-L-methionyl peptide ⇌ Formate + H+ + Methionyl peptide in the cytosol. Formyl-L-methionyl peptide amidohydrolase (EC 3.5.1.88), no gene assigned.
- H+ + Methylmalonyl-CoA → CO2 + Propionyl-CoA in the cytosol. Methylmalonyl-CoA carboxy-lyase (EC 4.1.1.9), no gene assigned.
- Isopentenyldiphosphate + all-trans-Hexaprenyl diphosphate → PPi + all-trans-Heptaprenyl diphosphate in the cytosol. trans-hexaprenyltranstransferase (EC 2.5.1.30), no gene assigned.
- Isopentenyldiphosphate + all-trans-Heptaprenyl diphosphate → PPi + Farnesylfarnesylgeraniol in the cytosol. rxn12008 (EC 2.5.1.-), no gene assigned.
- Isopentenyldiphosphate + Farnesylfarnesylgeraniol → PPi + Solanesyl diphosphate in the cytosol. (E)-octaprenyl-diphosphate:isopentenyl-diphosphate (EC 2.5.1.11), no gene assigned.
- Isopentenyldiphosphate + Solanesyl diphosphate → PPi + all trans Decaprenyl diphosphate in the cytosol. (E)-nonaprenyl-diphosphate:isopentenyl-diphosphatenonaprenyltranstransferase (EC 2.5.1.-), no gene assigned.
- Isopentenyldiphosphate + all trans Decaprenyl diphosphate → PPi + Bactoprenyl diphosphate in the cytosol. di-trans,poly-cis-decaprenyl-diphosphate:isopentenyl-diphosphate (EC 2.5.1.31), no gene assigned.
- Undecaprenyl-diphospho-N-acetylmuramoyl--N-acetylglucosamine-L-ala-D-glu-meso-2-6-diaminopimeloyl-D-ala-D-ala + two linked disacharide pentapeptide murein units (uncrosslinked, middle of chain) ⇌ Bactoprenyl diphosphate + three linked disacharide pentapeptide murein units (uncrosslinked, middle of chain) in the cytosol. murein polymerizing transglycosylase 2 (three linked units), no gene assigned.
- three linked disacharide pentapeptide murein units (uncrosslinked, middle of chain) ⇌ 2 D-Alanine + three disacharide linked murein units (pentapeptide crosslinked tetrapeptide (A2pm->D-ala) tetrapeptide corsslinked tetrapeptide (A2pm->D-ala)) (middle of chain) in the cytosol. murein crosslinking transpeptidase 1A:(A2pm->D-ala) (periplasm), no gene assigned.
- H2O + two disacharide linked murein units, pentapeptide crosslinked tetrapeptide (A2pm->D-ala) (middle of chain) ⇌ D-Alanine + two disacharide linked murein units, tetrapeptide corsslinked tetrapeptide (A2pm->D-ala) (middle of chain) in the cytosol. murein D,D-carboxypeptidase (murein5px4p) (periplasm) (EC 3.4.16.4), no gene assigned.
- H2O + three disacharide linked murein units (pentapeptide crosslinked tetrapeptide (A2pm->D-ala) tetrapeptide corsslinked tetrapeptide (A2pm->D-ala)) (middle of chain) ⇌ D-Alanine + three disacharide linked murein units (tetrapeptide crosslinked tetrapeptide (A2pm->D-ala) & tetrapeptide corsslinked tetrapeptide (A2pm->D-ala)) (middle of chain) in the cytosol. murein D,D-carboxypeptidase (murein5px4px4p) (periplasm) (EC 3.4.16.4), no gene assigned.
- H2O + two linked disacharide pentapeptide murein units (uncrosslinked, middle of chain) ⇌ D-Alanine + two linked disacharide pentapeptide and tetrapeptide murein units (uncrosslinked, middle of chain) in the cytosol. murein D,D-carboxypeptidase (murein5p5p) (periplasm) (EC 3.4.16.4), no gene assigned.
- H2O + two linked disacharide pentapeptide and tetrapeptide murein units (uncrosslinked, middle of chain) ⇌ D-Alanine + two linked disacharide tetrapeptide murein units (uncrosslinked, middle of chain) in the cytosol. murein D,D-carboxypeptidase (murein5p4p) (periplasm) (EC 3.4.16.4), no gene assigned.
- H2O + two linked disacharide pentapeptide and tripeptide murein units (uncrosslinked, middle of chain) ⇌ D-Alanine + two linked disacharide tetrapeptide and tripeptide murein units (uncrosslinked, middle of chain) in the cytosol. murein D,D-carboxypeptidase (murein5p3p) (periplasm) (EC 3.4.16.4), no gene assigned.
- H2O + two linked disacharide tetrapeptide murein units (uncrosslinked, middle of chain) ⇌ D-Alanine + two linked disacharide tetrapeptide and tripeptide murein units (uncrosslinked, middle of chain) in the cytosol. murein L,D-carboxypeptidase (murein4p4p) (periplasm) (EC 3.4.17.13), no gene assigned.
- H2O + two linked disacharide tetrapeptide and tripeptide murein units (uncrosslinked, middle of chain) ⇌ D-Alanine + two linked disacharide tripeptide murein units (uncrosslinked, middle of chain) in the cytosol. murein L,D-carboxypeptidase (murein4p3p) (periplasm) (EC 3.4.17.13), no gene assigned.
- 45 ATP + 45 D-Alanine + Prenol-45n teichoic acid → 45 PPi + 45 AMP + Prenol-45n teichoic acid-alanine substituted in the cytosol. D-alanine-poly(phosphoribitol) ligase (EC 6.1.1.13), no gene assigned.
- H2O + two disacharide linked murein units, pentapeptide crosslinked tetrapeptide (A2pm->D-ala) (middle of chain) ⇌ two linked disacharide pentapeptide and tetrapeptide murein units (uncrosslinked, middle of chain) in the cytosol. murein D,D-endopeptidase (murein5px4p) (periplasm), no gene assigned.
- NADP + (S)-3-Sulfolactate ⇌ NADPH + H+ + 3-Sulfopyruvate in the cytosol. (R)-2-Hydroxyacid:NADP+ oxidoreductase (EC 1.1.1.272), no gene assigned.
- NADH + 2 O2 + 2 NO → NAD + H+ + 2 Nitrate in the cytosol. nitric oxide, NAD(P)H2:oxygen oxidoreductase (EC 1.14.12.17), no gene assigned.
- NADPH + 2 O2 + 2 NO → NADP + H+ + 2 Nitrate in the cytosol. nitric oxide, NADPH2:oxygen oxidoreductase (EC 1.14.12.17), no gene assigned.
- NADH + H+ + L-Sorbose → NAD + L-Iditol in the cytosol. L-iditol:NAD+ 2-oxidoreductase (EC 1.1.1.14), no gene assigned.
- NADPH + H+ + CoA-disulfide → NADP + 2 CoA in the cytosol. CoA:NADP+ oxidoreductase (EC 1.8.1.14), no gene assigned.
- H2O + 5'-Ribonucleotide → Phosphate + H+ + Ribonucleoside in the cytosol. 5'-ribonucleotide phosphohydrolase (EC 3.1.3.5), no gene assigned.
- ATP + CoA + H+ + fa1 → PPi + AMP + fa1coa in the cytosol. FACOAL140(ISO) (EC 6.2.1.3), no gene assigned.
- ATP + CoA + H+ + fa4 → PPi + AMP + fa4coa in the cytosol. FACOAL150(anteiso) (EC 6.2.1.3), no gene assigned.
- ATP + CoA + H+ + fa3 → PPi + AMP + fa3coa in the cytosol. FACOAL150(ISO) (EC 6.2.1.3), no gene assigned.
- ATP + CoA + H+ + fa6 → PPi + AMP + fa6coa in the cytosol. FACOAL160(ISO) (EC 6.2.1.3), no gene assigned.
- ATP + CoA + H+ + fa12 → PPi + AMP + fa12coa in the cytosol. FACOAL170(anteiso) (EC 6.2.1.3), no gene assigned.
- ATP + CoA + H+ + fa11 → PPi + AMP + fa11coa in the cytosol. FACOAL170(ISO) (EC 6.2.1.3), no gene assigned.
- H2O + Acyl-CoA → CoA + Carboxylic acid + H+ in the cytosol. Acyl-CoA hydrolase (EC 3.1.2.18, 3.1.2.19, 3.1.2.20), no gene assigned.
- H2O + 3-Acylpyruvate → Pyruvate + Carboxylic acid + H+ in the cytosol. 3-Acylpyruvate acylhydrolase (EC 3.7.1.5), no gene assigned.
- NADH + H+ + Ketone → NAD + Secondary alcohol in the cytosol. Secondary_alcohol:NAD+ oxidoreductase (EC 1.1.1.1), no gene assigned.
- 2 H2O + Lecithin → 2 Carboxylic acid + 2 H+ + Glycerophosphocholine in the cytosol. 2-Lysophosphatidylcholine acylhydrolase (EC 3.1.1.5), no gene assigned.
- O2 + (S)-2-Hydroxyacid → H2O2 + 2-Oxo acid in the cytosol. (S)-2-Hydroxy-acid:oxygen 2-oxidoreductase (EC 1.1.3.15), no gene assigned.
- NADH + NH3 + 2-Oxo acid → H2O + NAD + alpha-Amino acid in the cytosol. rxn05778 (EC 1.4.1.1, 1.4.1.2, 1.4.1.3, 1.4.1.4, 1.4.1.5, 1.4.1.7, 1.4.1.8, 1.4.1.9, 1.4.1.10, 1.4.1.12, 1.4.1.15, 1.4.1.19, 1.4.1.20), no gene assigned.
- NADPH + NH3 + 2-Oxo acid → H2O + NADP + alpha-Amino acid in the cytosol. rxn05779 (EC 1.4.1.1, 1.4.1.2, 1.4.1.3, 1.4.1.4, 1.4.1.5, 1.4.1.7, 1.4.1.8, 1.4.1.9, 1.4.1.10, 1.4.1.12, 1.4.1.15, 1.4.1.19, 1.4.1.20), no gene assigned.
- (2R,3S)-2,3-Dimethylmalate → Pyruvate + Propionate in the cytosol. 2,3-Dimethylmalate pyruvate-lyase (EC 4.1.3.32), no gene assigned.
- H2O + Triglyceride → Carboxylic acid + H+ + 1,2-Diacyl-sn-glycerol in the cytosol. triacylglycerol acylhydrolase (EC 3.1.1.3, 3.1.1.34, 3.1.1.79), no gene assigned.
- H2O + 1,2-Diacyl-sn-glycerol → Carboxylic acid + H+ + 2-Glyceride in the cytosol. 1,2-Diacyl-sn-glycerol acylhydrolase (EC 3.1.1.3), no gene assigned.
- NADH + H+ + trans-2,3-Dehydroacyl-[acyl-carrier protein] → NAD + Acyl-[acyl-carrier protein] in the cytosol. acyl-[acyl-carrier-protein]:NAD+ oxidoreductase (EC 1.3.1.9), no gene assigned.
- H2O + O2 + H+ + RCH2NH2 → NH3 + H2O2 + RCHO in the cytosol. RCH2NH2:oxygen oxidoreductase(deaminating)(flavin-containing) (EC 1.4.3.4, 1.4.3.6, 1.4.3.21), no gene assigned.
- H2O + NAD + RCHO → NADH + Carboxylic acid + 2 H+ in the cytosol. Aldehyde:NAD+ oxidoreductase (EC 1.2.1.3), no gene assigned.
- NADPH + H+ + RCHO → NADP + 1-Alcohol in the cytosol. primary_alcohol:NADP+ oxidoreductase (EC 1.1.1.2, 1.1.1.71), no gene assigned.
- NADH + H+ + Q → NAD + QH2 in the cytosol. NADH:ubiquinone oxidoreductase (EC 1.6.5.3), no gene assigned.
- ADP + H+ + Protein N-pros-phosphohistidine → ATP + Protein histidine in the cytosol. ATP:protein-L-histidine N(pi)-phosphotransferase (EC 2.7.13.1), no gene assigned.
- S-Adenosyl-L-methionine + DNA adenine → S-Adenosyl-homocysteine + H+ + DNA 6-methylaminopurine in the cytosol. rxn06285 (EC 2.1.1.72), no gene assigned.
- S-Adenosyl-L-methionine + DNA cytosine → S-Adenosyl-homocysteine + H+ + DNA N4-methylcytosine in the cytosol. S-Adenosyl-L-methionine:DNA-cytosine N-methyltransferase (EC 2.1.1.113), no gene assigned.
- tRNA uridine → tRNA pseudouridine in the cytosol. tRNA-uridine uracilmutase (EC 5.4.99.12), no gene assigned.
- H2O + alpha-L-Fucoside → Alcohol + L-Fucose in the cytosol. alpha-L-fucoside fucohydrolase (EC 3.2.1.51), no gene assigned.
- (R)-3-Hydroxyacyl-CoA ⇌ H2O + cis-2,3-Dehydroacyl-CoA in the cytosol. (3R)-3-Hydroxyacyl-CoA hydro-lyase (EC 4.2.1.17), no gene assigned.
- S-Adenosyl-L-methionine + Phospholipid olefinic fatty acid → S-Adenosyl-homocysteine + H+ + Phospholipid cyclopropane fatty acid in the cytosol. S-Adenosyl-L-methionine:unsaturated-phospholipid methyltransferase (EC 2.1.1.79), no gene assigned.
- H2O + GM3 → Neu5Ac + LacCer in the cytosol. rxn06394 (EC 3.2.1.18), no gene assigned.
- 5-10-Methylenetetrahydrofolate + FADH2 + tRNA UpsiC → FAD + Tetrahydrofolate + tRNA TpsiC in the cytosol. 5,10-Methylenetetrahydrofolate:tRNA-UpsiC (EC 2.1.1.74), no gene assigned.
- Base Q + tRNA guanine → H+ + Guanine + tRNA queuine in the cytosol. tRNA-guanine:queuine tRNA-ribosyltransferase (EC 2.4.2.29), no gene assigned.
- H2O + (S)-2-Haloacid ⇌ 2 H+ + Halide + (R)-2-Hydroxyacid in the cytosol. (S)-2-haloacid halidohydrolase (EC 3.8.1.2, 3.8.1.10), no gene assigned.
- NAD + Protein dithiol → NADH + H+ + Protein disulfide in the cytosol. NADH:protein-disulfide oxidoreductase (EC 1.8.1.8), no gene assigned.
- NADP + Protein dithiol ⇌ NADPH + H+ + Protein disulfide in the cytosol. NADPH:protein-disulfide oxidoreductase (EC 1.8.1.8), no gene assigned.
- UDP-glucose + (Glycerophosphate)n ⇌ UDP + alpha-D-Glucosylpoly(glycerol phosphate) in the cytosol. UDPglucose:poly(glycerol-phosphate) alpha-D-glucosyltransferase (EC 2.4.1.52), no gene assigned.
- H2O + S-(2-Hydroxyacyl)glutathione → GSH + 2-Hydroxy carboxylate in the cytosol. S-(2-Hydroxyacyl)glutathione hydrolase (EC 3.1.2.6), no gene assigned.
- 2 GSH + 2 H+ + Arsenate ⇌ H2O + Oxidized glutathione + Arsenite in the cytosol. arsenate reductase (EC 1.20.4.1), no gene assigned.
- H2O + N-Substituted aminoacyl-tRNA → H+ + tRNA + N-Substituted amino acid in the cytosol. Aminoacyl-tRNA aminoacylhydrolase (EC 3.1.1.29), no gene assigned.
- Lecithin + Retinol-(cellular-retinol-binding-protein) ⇌ 3-Lysolecithin + Retinyl-ester-(cellular-retinol-binding-protein) in the cytosol. Phosphatidylcholine:retinol-(cellular-retinol-binding-protein) (EC 2.3.1.135), no gene assigned.
- H2O + 3-Lysolecithin → Carboxylic acid + H+ + Glycerophosphocholine in the cytosol. 2-Acyl-sn-glycero-3-phosphocholine acylhydrolase (EC 3.1.1.5), no gene assigned.
- ATP + H+ + BIOT + Apo-[acetyl-CoA carboxylase] → PPi + AMP + Holo-[acetyl-CoA carboxylase] in the cytosol. Biotin:apo-[acetyl-CoA:carbondioxide ligase (ADP-forming)] ligase (EC 6.3.4.15), no gene assigned.
- H2O + GD1a → Neu5Ac + GM1 in the cytosol. rxn06760 (EC 3.2.1.18), no gene assigned.
- H2O + GM1 → Galactose + GM2 in the cytosol. D-Galactosyl-N-acetyl-D-galactosaminyl-(N-acetylneuraminyl)-D- (EC 3.2.1.23), no gene assigned.
- H2O + GM2 → Neu5Ac + GA2 in the cytosol. rxn06752 (EC 3.2.1.18), no gene assigned.
- S-Adenosyl-L-methionine + Dihydroflavodoxin + [Formate C-acetyltransferase]-glycine ⇌ L-Methionine + 5'-Deoxyadenosine + Flavodoxin semiquinone + [Formate C-acetyltransferase]-glycin-2-yl radical in the cytosol. Formate acetyltransferase-glycine (EC 1.97.1.4), no gene assigned.
- H2O + L-Methionine + trdox ⇌ trdrd + L-Methionine (S)-S-oxide in the cytosol. L-methionine:thioredoxin-disulfide S-oxidoreductase (EC 1.8.4.11, 1.8.4.13), no gene assigned.
- H2S2O3 + O-Acetyl-L-serine + trdrd → Acetate + Sulfite + L-Cysteine + trdox in the cytosol. cysteine synthase (Thiosulfate) (EC 4.2.99.8, 2.5.1.47, 2.5.1.49), no gene assigned.
- H2O + trdox + Peptide-L-methionine ⇌ trdrd + Peptide-L-methionine (S)-S-oxide in the cytosol. peptide-L-methionine:thioredoxin-disulfide S-oxidoreductase (EC 1.8.4.11), no gene assigned.
- Ribonucleoside triphosphate + trdrd → H2O + 2'-Deoxyribonucleoside triphosphate + trdox in the cytosol. 2'-Deoxyribonucleoside triphosphate:oxydized-thioredoxin (EC 1.17.4.2), no gene assigned.
- H2O + trdox + Peptide-L-methionine ⇌ trdrd + Peptide-L-methionine (R)-S-oxide in the cytosol. peptide-methionine:thioredoxin-disulfide S-oxidoreductase (EC 1.8.4.12), no gene assigned.
- H2O + Cyanoglycoside → D-Glucose + Cyanohydrin in the cytosol. Cyanoglycoside glucohydrolase (EC 3.2.1.21), no gene assigned.
- cis-3-Chloro-2-propene-1-ol → 2 H+ + cis-3-Chloroallyl aldehyde in the cytosol. rxn06889 (EC 1.1.1.1), no gene assigned.
- 2 H+ + O2- + Reduced rubredoxin ⇌ H2O2 + Oxidized rubredoxin in the cytosol. rubredoxin:superoxide oxidoreductase (EC 1.15.1.2), no gene assigned.
- H2O + Amide → NH3 + Carboxylic acid in the cytosol. rxn07056 (EC 3.5.1.1, 3.5.1.2, 3.5.1.3, 3.5.1.4, 3.5.1.5, 3.5.1.6, 3.5.1.12, 3.5.1.19, 3.5.1.20, 3.5.1.29, 3.5.1.30, 3.5.1.35, 3.5.1.38, 3.5.1.42, 3.5.1.43, 3.5.1.44), no gene assigned.
- NH3 + Amide → H2O + H+ + Amidines in the cytosol. rxn07059 (EC 3.5.3.5, 3.5.3.6, 3.5.3.9, 3.5.3.12, 3.5.3.13), no gene assigned.
- NADH + H+ + Chinone → NAD + Quinol in the cytosol. NADH:quinone oxidoreductase (EC 1.6.5.2), no gene assigned.
- 2 GTP ⇌ 2 PPi + cdiGMP in the cytosol. rxn07846 (EC 4.6.1.-), no gene assigned.
- NADPH + H+ + 3-oxo-cis-dodec-5-enoyl-[acyl-carrier protein] → NADP + (R)-3-hydroxy-cis-dodec-5-enoyl-[acyl-carrier protein] in the cytosol. 3-oxoacyl-[acyl-carrier-protein] reductase (n-C12:1) (EC 1.1.1.100), no gene assigned.
- NADPH + H+ + 3-oxo-cis-myristol-7-eoyl-[acyl-carrier protein] → NADP + (R)-3-hydroxy-cis-myristol-7-eoyl-[acyl-carrier protein] in the cytosol. 3-oxoacyl-[acyl-carrier-protein] reductase (n-C14:1) (EC 1.1.1.100), no gene assigned.
- NADPH + H+ + 3-oxo-cis-palm-9-eoyl-[acyl-carrier protein] → NADP + (R)-3-hydroxy-cis-palm-9-eoyl-[acyl-carrier protein] in the cytosol. 3-oxoacyl-[acyl-carrier-protein] reductase (n-C16:1) (EC 1.1.1.100), no gene assigned.
- NADPH + H+ + 3-Oxooctadecanoyl-[acyl-carrier protein] → NADP + R-3-Hydroxyoctadecanoyl-acyl-carrierprotein- in the cytosol. 3-oxoacyl-[acyl-carrier-protein] reductase (n-C18:0) (EC 1.1.1.100), no gene assigned.
- NADPH + H+ + 3-oxo-cis-vacc-11-enoyl-[acyl-carrier protein] → NADP + (R)-3-hydroxy-cis-vacc-11-enoyl-[acyl-carrier protein] in the cytosol. 3-oxoacyl-[acyl-carrier-protein] reductase (n-C18:1) (EC 1.1.1.100), no gene assigned.
- NADPH + H+ + Acetoacetyl-ACP → NADP + (R)-3-Hydroxyacyl-[acyl-carrier protein] in the cytosol. 3-oxoacyl-[acyl-carrier-protein] reductase (n-C4:0) (EC 1.1.1.100), no gene assigned.
- 2 S-Adenosyl-L-methionine + phosphatidylethanolamine dihexadec-9enoyl → 2 S-Adenosyl-homocysteine + 3 H+ + cyclopropane phosphatidylethanolamine dihexadec-9,10-cyclo-anoyl in the cytosol. cyclopropane fatty acid synthase (Phosphatidylethanolamine, n-C16:0) (EC 2.1.1.79), no gene assigned.
- 2 S-Adenosyl-L-methionine + phosphatidylethanolamine dioctadec-11-enoyl → 2 S-Adenosyl-homocysteine + 3 H+ + cyclopropane phosphatidylethanolamine dioctadec-11,12-cyclo-anoyl in the cytosol. cyclopropane fatty acid synthase (Phosphatidylethanolamine, n-C18:0) (EC 2.1.1.79), no gene assigned.